universe_bacteria (cdanielmachado/carveme): 1 2 Propanediol Catabolism
Organism: an organism or community that the file does not name
3 reactions.
The model file names no subsystems; reactions are grouped by the subsystem or pathway that their identifiers have in BiGG, VMH, KEGG or MetaCyc, so a group may be only a fragment of its pathway.

reaction | equation | compartment | EC | gene rule | PMID
12PPDRDH: R Propane 1 2 diol dehydratase | (R)-Propane-1,2-diol -> H2O + Propanal | cytosol | - | - | -
ALCD3ir: Alcohol dehydrogenase Propanal | H+ + NADH + Propanal <-> NAD+ + 1-Propanol | cytosol | 1.1.1.1, 1.1.1.2, 1.1.1.202, 1.1.1.21, 1.1.1.51 | - | -
MMSAD2: Methylmalonate-semialdehyde dehydrogenase (propanol) | CoA + NAD+ + Propanal -> H+ + NADH + Propanoyl-CoA | cytosol | 1.2.1.87 | - | -